AGORA2 Streptococcus pyogenes str Manfredo: Butanoate metabolism
Organism: Streptococcus pyogenes str Manfredo
5 reactions and 10 genes.

- (R)-3-hydroxybutyrate + Nicotinamide adenine dinucleotide <=> Acetoacetate + proton + Nicotinamide adenine dinucleotide - reduced in the cytosol. (R)-3-Hydroxybutanoate:NAD+ oxidoreductase (EC 1.1.1.30), encoded by SPYM_RS02435.
- Acetoacetate + Butanoyl-CoA <=> Acetoacetyl-CoA + Butyrate in the cytosol. butyrate---acetoacetate CoA-transferase (EC 2.8.3.9), encoded by (SPYM_RS02445 or SPYM_RS00805) or SPYM_RS00810.
- R R 2 3 Butanediol + Nicotinamide adenine dinucleotide <=> (R)-Acetoin + proton + Nicotinamide adenine dinucleotide - reduced in the cytosol. R R butanediol dehydrogenase (EC 1.1.1.4), encoded by SPYM_RS06715.
- (R)-Acetoin + Coenzyme A + Nicotinamide adenine dinucleotide <=> Acetaldehyde + Acetyl-CoA + proton + Nicotinamide adenine dinucleotide - reduced in the cytosol. acetoin dehydrogenase complex (EC 2.3.1.190), encoded by SPYM_RS05160 and SPYM_RS05155 and SPYM_RS05150 and SPYM_RS05140.
- Water + Nicotinamide adenine dinucleotide + Succinic semialdehyde <=> 2 proton + Nicotinamide adenine dinucleotide - reduced + Succinate in the cytosol. succinate-semialdehyde dehydrogenase (NAD), reversible (EC 1.2.1.16, 1.2.1.24), encoded by SPYM_RS05020.

Genes: SPYM_RS05160, SPYM_RS05155, SPYM_RS05150, SPYM_RS05140, SPYM_RS02445, SPYM_RS00805, SPYM_RS00810, SPYM_RS02435, SPYM_RS06715, SPYM_RS05020